One subsystem of GCA_900475675.1 (dienerlab/2026_strain_course), a genome-scale metabolic model of an organism or community that the file does not name: 9 reactions and 1 gene.

reaction | equation | compartment | EC | gene rule | PMID
4-hydroxybenzaldehyde:NAD+ oxidoreductase | H2O + NAD + p-Hydroxybenzaldehyde <-> 2 H+ + NADH + 4-Hydroxybenzoate | cytosol | 1.2.1.28 | LS483403_1_545 | -
4-Hydroxybenzaldehyde:NADP+ oxidoreductase | H2O + NADP + p-Hydroxybenzaldehyde <-> 2 H+ + NADPH + 4-Hydroxybenzoate | cytosol | 1.2.1.96 | LS483403_1_545 | -
Benzaldehyde:NAD+ oxidoreductase | H2O + NAD + Benzaldehyde <-> 2 H+ + NADH + Benzoate | cytosol | 1.2.1.28 | LS483403_1_545 | -
p-Methylbenzaldehyde:NADP+ oxidoreductase | H2O + NADP + p-Tolualdehyde <-> 2 H+ + NADPH + Toluate | cytosol | 1.2.1.28 | - | -
Benzaldehyde dehydrogenase | H2O + NAD + p-Tolualdehyde <-> 2 H+ + NADH + Toluate | cytosol | 1.2.1.28 | - | -
rxn03934 | H2O + NADP + o-Tolualdehyde <-> 2 H+ + NADPH + o-Toluate | cytosol | 1.2.1.28 | - | -
rxn03935 | H2O + NADP + m-Tolualdehyde <-> 2 H+ + NADPH + m-toluate | cytosol | 1.2.1.28 | - | -
Benzaldehyde dehydrogenase | H2O + NAD + m-Tolualdehyde <-> 2 H+ + NADH + m-toluate | cytosol | 1.2.1.28 | - | -
3-hydroxybenzaldehyde:NAD+ oxidoreductase | H2O + NAD + 3-Hydroxybenzaldehyde <-> 2 H+ + NADH + 3-Hydroxybenzoate | cytosol | 1.2.1.28 | LS483403_1_545 | -

Subsystem: mandelate degradation I